One subsystem of EMBL GEMs Actinomyces oris T14V, a genome-scale metabolic model of Actinomyces oris T14V: 91 reactions and 70 genes.
The model file names no subsystems; reactions are grouped by the subsystem or pathway that their identifiers have in BiGG, VMH, KEGG or MetaCyc, so a group may be only a fragment of its pathway.

reaction | equation | compartment | EC | gene rule | PMID
Aspartate 1-decarboxylase | L-Aspartate + H+ → Beta-Alanine + CO2 | cytosol | 4.1.1.15 | WP_009406478.1 | -
Pantothenate synthase | Beta-Alanine + ATP + (R)-Pantoate → AMP + H+ + (R)-Pantothenate + Diphosphate | cytosol | 6.3.2.1 | WP_060956729.1 or WP_060958263.1 | -
Pantothenate kinase | ATP + (R)-Pantothenate → D-4'-Phosphopantothenate + ADP + H+ | cytosol | 2.7.1.33 | WP_060956649.1 | -
Phosphopantothenate-cysteine ligase | D-4'-Phosphopantothenate + CTP + L-Cysteine → N-((R)-4-Phosphopantothenoyl)-L-cysteine + CMP + H+ + Diphosphate | cytosol | 6.3.2.5 | WP_060957887.1 | -
Phosphopantothenoylcysteine decarboxylase | N-((R)-4-Phosphopantothenoyl)-L-cysteine + H+ → CO2 + Pantetheine 4'-phosphate | cytosol | 4.1.1.36 | WP_060957887.1 | -
Pantetheine-phosphate adenylyltransferase | ATP + H+ + Pantetheine 4'-phosphate → Dephospho-CoA + Diphosphate | cytosol | 2.7.7.3 | WP_060956432.1 | -
Dephospho-CoA kinase | ATP + Dephospho-CoA → ADP + CoA + H+ | cytosol | 2.7.1.24 | WP_060957952.1 | -
3,4-Dihydroxy-2-butanone-4-phosphate synthase | D-Ribulose 5-phosphate → 3,4-dihydroxy-2-butanone 4-phosphate + Formate + H+ | cytosol | 4.1.99.12 | WP_060958062.1 | -
Riboflavin synthase | 4-(1-D-Ribitylamino)-5-aminouracil + 3,4-dihydroxy-2-butanone 4-phosphate → 6,7-Dimethyl-8-(1-D-ribityl)lumazine + 2 H2O + Phosphate | cytosol | 2.5.1.78 | WP_060958061.1 and WP_060958063.1 | -
Riboflavin synthase | 2 6,7-Dimethyl-8-(1-D-ribityl)lumazine → 4-(1-D-Ribitylamino)-5-aminouracil + Riboflavin | cytosol | 2.5.1.9 | WP_060958061.1 and WP_060958063.1 | -
Riboflavin kinase | ATP + Riboflavin → ADP + FMN + H+ | cytosol | 2.7.1.26 | WP_010613339.1 or WP_060957700.1 | -
FMN adenylyltransferase | ATP + FMN + H+ → FAD + Diphosphate | cytosol | 2.7.7.2 | WP_060957700.1 | -
FMN reductase | FMN + H+ + NADH → Reduced FMN + NAD+ | cytosol | 1.5.1.42 | WP_010613987.1 or WP_060957300.1 or WP_060957551.1 | -
FMN reductase | FMN + H+ + NADPH → Reduced FMN + NADP+ | cytosol | 1.5.1.39 | WP_060957300.1 or WP_060957551.1 | -
Erythrose 4-phosphate dehydrogenase | D-Erythrose 4-phosphate + H2O + NAD+ ⇌ 4-Phospho-D-erythronate + 2 H+ + NADH | cytosol | 1.2.1.72 | gap | -
Erythronate 4-phosphate (4per) dehydrogenase | 4-Phospho-D-erythronate + NAD+ ⇌ H+ + NADH + 2-Oxo-3-hydroxy-4-phosphobutanoate | cytosol | 1.1.1.290 | - | -
O-Phospho-4-hydroxy-L-threonine:2-oxoglutarate aminotransferase | L-Glutamate + 2-Oxo-3-hydroxy-4-phosphobutanoate ⇌ 2-Oxoglutarate + O-Phospho-4-hydroxy-L-threonine | cytosol | 2.6.1.52 | WP_060957094.1 | -
2-oxoglutarate decarboxylase | 2-Oxoglutarate + H+ + Thiamine diphosphate → CO2 + Succinate semialdehyde-thiamin diphosphate anion | cytosol | 4.1.1.71 | WP_081093194.1 | -
2-succinyl-6-hydroxy-2,4-cyclohexadiene 1-carboxylate synthase | Isochorismate + Succinate semialdehyde-thiamin diphosphate anion → 2-Succinyl-6-hydroxy-2,4-cyclohexadiene-1-carboxylate + Pyruvate + Thiamine diphosphate | cytosol | - | WP_081093194.1 | -
O-succinylbenzoate-CoA synthase | 2-Succinyl-6-hydroxy-2,4-cyclohexadiene-1-carboxylate → H2O + O-Succinylbenzoate | cytosol | 4.2.1.113 | WP_060957414.1 | -
O-succinylbenzoate-CoA ligase | ATP + CoA + O-Succinylbenzoate → AMP + Diphosphate + O-Succinylbenzoyl-CoA | cytosol | 6.2.1.26 | WP_060957397.1 | -
Naphthoate synthase | O-Succinylbenzoyl-CoA → CoA + 1,4-Dihydroxy-2-naphthoate | cytosol | 4.1.3.36 | WP_081093117.1 | -
1,4-dihydroxy-2-naphthoate octaprenyltransferase | 1,4-Dihydroxy-2-naphthoate + All-trans-Octaprenyl diphosphate → 2-Demethylmenaquinone 8 + CO2 + H+ + Diphosphate | cytosol | - | WP_060957400.1 | -
1-deoxy-D-xylulose 5-phosphate synthase | Glyceraldehyde 3-phosphate + H+ + Pyruvate → CO2 + 1-deoxy-D-xylulose 5-phosphate | cytosol | 2.2.1.7 | WP_060957829.1 | -
1-deoxy-D-xylulose reductoisomerase | 1-deoxy-D-xylulose 5-phosphate + H+ + NADPH → 2-C-methyl-D-erythritol 4-phosphate + NADP+ | cytosol | 1.1.1.267 | WP_060957682.1 | -
2-C-methyl-D-erythritol 4-phosphate cytidylyltransferase | 2-C-methyl-D-erythritol 4-phosphate + CTP + H+ → 4-(cytidine 5'-diphospho)-2-C-methyl-D-erythritol + Diphosphate | cytosol | 2.7.7.60 | WP_060956866.1 | -
4-(cytidine 5'-diphospho)-2-C-methyl-D-erythritol kinase | 4-(cytidine 5'-diphospho)-2-C-methyl-D-erythritol + ATP → 2-phospho-4-(cytidine 5'-diphospho)-2-C-methyl-D-erythritol + ADP + H+ | cytosol | 2.7.1.148 | WP_060957259.1 | -
2-C-methyl-D-erythritol 2,4-cyclodiphosphate synthase | 2-phospho-4-(cytidine 5'-diphospho)-2-C-methyl-D-erythritol → 2-C-methyl-D-erythritol 2,4-cyclodiphosphate + CMP | cytosol | 4.6.1.12 | WP_081093187.1 | -
2C-methyl-D-erythritol 2,4 cyclodiphosphate dehydratase | 2-C-methyl-D-erythritol 2,4-cyclodiphosphate + NADH → 1-hydroxy-2-methyl-2-(E)-butenyl 4-diphosphate + H2O + NAD+ | cytosol | - | WP_060957684.1 | -
1-hydroxy-2-methyl-2-(E)-butenyl 4-diphosphate reductase (dmpp) | H+ + 1-hydroxy-2-methyl-2-(E)-butenyl 4-diphosphate + NADH → Dimethylallyl diphosphate + H2O + NAD+ | cytosol | 1.17.1.2 | rpsA or WP_081093037.1 | -
Dimethylallyltranstransferase | Dimethylallyl diphosphate + Isopentenyl diphosphate → Geranyl diphosphate + Diphosphate | cytosol | 2.5.1.1 | WP_060957428.1 or WP_060958006.1 | -
Geranyltranstransferase | Geranyl diphosphate + Isopentenyl diphosphate → Farnesyl diphosphate + Diphosphate | cytosol | 2.5.1.10 | WP_060957306.1 or WP_060957428.1 | -
Heme O synthase | Farnesyl diphosphate + H2O + Protoheme → Heme O + Diphosphate | cytosol | 2.5.1.- | - | -
Octaprenyl pyrophosphate synthase | Farnesyl diphosphate + 5 Isopentenyl diphosphate → All-trans-Octaprenyl diphosphate + 5 Diphosphate | cytosol | 2.5.1.90 | WP_060957428.1 | -
Isopentenyl-diphosphate D-isomerase | Isopentenyl diphosphate ⇌ Dimethylallyl diphosphate | cytosol | 5.3.3.2 | WP_060957687.1 | -
1-hydroxy-2-methyl-2-(E)-butenyl 4-diphosphate reductase (ipdp) | H+ + 1-hydroxy-2-methyl-2-(E)-butenyl 4-diphosphate + NADH → H2O + Isopentenyl diphosphate + NAD+ | cytosol | 1.17.1.2 | rpsA or WP_081093037.1 | -
Pyridoxine 5'-phosphate synthase | 1-deoxy-D-xylulose 5-phosphate + NAD+ + O-Phospho-4-hydroxy-L-threonine → CO2 + H+ + 2 H2O + NADH + Pyridoxine 5'-phosphate + Phosphate | cytosol | - | - | -
Pyridoxine 5'-phosphate oxidase (anaerboic | NAD+ + Pyridoxine 5'-phosphate → H+ + NADH + Pyridoxal 5'-phosphate | cytosol | - | - | -
Pyridoxal 5-phosphate phosphatase | H2O + Pyridoxal 5'-phosphate → Phosphate + Pyridoxal | cytosol | 3.1.3.74 | WP_060957025.1 | -
Pyridoxal kinase | ATP + Pyridoxal → ADP + H+ + Pyridoxal 5'-phosphate | cytosol | 2.7.1.35 | - | -
Pyridoxine 5-phosphate phosphatase | H2O + Pyridoxine 5'-phosphate → Phosphate + Pyridoxine | cytosol | 3.1.3.74 | WP_060957025.1 | -
Thiamin pyrophosphatase | H2O + Thiamine diphosphate → H+ + Phosphate + Thiamin monophosphate | cytosol | 3.6.1.15 | WP_060957084.1 | -
Thiamine-phosphate kinase | ATP + Thiamin monophosphate → ADP + Thiamine diphosphate | cytosol | 2.7.4.16 | WP_060956439.1 | -
4-Hydroxy-L-threonine synthase | H2O + O-Phospho-4-hydroxy-L-threonine → 4-Hydroxy-L-threonine + Phosphate | cytosol | 4.2.3.1 | - | -
4-Hydroxy-L-threonine kinase | 4-Hydroxy-L-threonine + ATP → ADP + H+ + O-Phospho-4-hydroxy-L-threonine | cytosol | 2.7.1 | - | -
GDP diphosphokinase | ATP + GDP → AMP + H+ + Guanosine 3',5'-bis(diphosphate) | cytosol | 2.7.6.5 | WP_060957165.1 | -
Guanosine-3',5'-bis(diphosphate) 3'-diphosphatase | H2O + Guanosine 3',5'-bis(diphosphate) → GDP + Diphosphate | cytosol | 3.1.7.2 | - | -
Glutathione oxidoreductase | Oxidized glutathione + H+ + NADPH ⇌ 2 Reduced glutathione + NADP+ | cytosol | 1.8.1.7 | - | -
GTP cyclohydrolase I | GTP + H2O → 2-Amino-4-hydroxy-6-(erythro-1,2,3-trihydroxypropyl)dihydropteridine triphosphate + Formate + H+ | cytosol | 3.5.4.16 | WP_020991919.1 or WP_081093029.1 | -
Dihydroneopterin triphosphate pyrophosphatase | 2-Amino-4-hydroxy-6-(erythro-1,2,3-trihydroxypropyl)dihydropteridine triphosphate + H2O → Dihydroneopterin monophosphate + H+ + Diphosphate | cytosol | 3.6.1.67 | WP_060956842.1 or WP_060957084.1 or WP_060958197.1 or WP_081093200.1 | -
Dihydroneopterin monophosphate dephosphorylase | Dihydroneopterin monophosphate + H2O → Dihydroneopterin + Phosphate | cytosol | 3.6.1.- | WP_060958197.1 or WP_081093200.1 | -
Dihydroneopterin aldolase reversible | Dihydroneopterin ⇌ 6-hydroxymethyl dihydropterin + Glycolaldehyde | cytosol | 4.1.2.25 | - | -
6-hydroxymethyl-dihydropterin pyrophosphokinase | 6-hydroxymethyl dihydropterin + ATP → 6-hydroxymethyl-dihydropterin pyrophosphate + AMP + H+ | cytosol | 2.7.6.3 | WP_081093176.1 | -
Dihydropteroate synthase | 4-Aminobenzoate + 6-hydroxymethyl-dihydropterin pyrophosphate → Dihydropteroate + Diphosphate | cytosol | 2.5.1.15 | WP_060956734.1 | -
Dihydrofolate synthase | ATP + Dihydropteroate + L-Glutamate → ADP + 7,8-Dihydrofolate + H+ + Phosphate | cytosol | 6.3.2.17 | WP_060957653.1 | -
Dihydrofolate reductase | 7,8-Dihydrofolate + H+ + NADPH ⇌ NADP+ + 5,6,7,8-Tetrahydrofolate | cytosol | 1.5.1.3 | WP_060956519.1 | -
GTP cyclohydrolase II (25drapp) | GTP + 3 H2O → 2,5-Diamino-6-(ribosylamino)-4-(3H)-pyrimidinone 5'-phosphate + Formate + 2 H+ + Diphosphate | cytosol | 3.5.4.25 | WP_060958062.1 | -
Diaminohydroxyphosphoribosylaminopryrimidine deaminase (25drapp) | 2,5-Diamino-6-(ribosylamino)-4-(3H)-pyrimidinone 5'-phosphate + H+ + H2O → 5-Amino-6-(5'-phosphoribosylamino)uracil + Ammonium | cytosol | 3.5.4.26 | WP_060958060.1 | -
5-amino-6-(5-phosphoribosylamino)uracil reductase | 5-Amino-6-(5'-phosphoribosylamino)uracil + H+ + NADPH → 5-Amino-6-(5'-phosphoribitylamino)uracil + NADP+ | cytosol | 1.1.1.193 | - | -
Pyrimidine phosphatase | 5-Amino-6-(5'-phosphoribitylamino)uracil + H2O → 4-(1-D-Ribitylamino)-5-aminouracil + Phosphate | cytosol | 3.1.3.- | - | -
GTP diphosphokinase | ATP + GTP → AMP + Guanosine 3'-diphosphate 5'-triphosphate + H+ | cytosol | 2.7.6.5 | WP_060957165.1 or WP_060957851.1 | -
Guanosine-5'-triphosphate,3'-diphosphate diphosphatase | Guanosine 3'-diphosphate 5'-triphosphate + H2O → H+ + Phosphate + Guanosine 3',5'-bis(diphosphate) | cytosol | 3.6.1.40 | WP_060957285.1 | -
Hydroxyethylthiazole kinase | 4-Methyl-5-(2-hydroxyethyl)-thiazole + ATP → 4-Methyl-5-(2-phosphoethyl)-thiazole + ADP + H+ | cytosol | 2.7.1.50 | - | -
Thiamine-phosphate diphosphorylase | 2-Methyl-4-amino-5-hydroxymethylpyrimidine diphosphate + 4-Methyl-5-(2-phosphoethyl)-thiazole + H+ → Diphosphate + Thiamin monophosphate | cytosol | 2.5.1.3 | - | -
Hydroxymethylpyrimidine kinase (ATP) | 4-Amino-5-hydroxymethyl-2-methylpyrimidine + ATP → 4-Amino-2-methyl-5-phosphomethylpyrimidine + ADP + H+ | cytosol | 2.7.1.49 | WP_060957055.1 | -
Phosphomethylpyrimidine kinase | 4-Amino-2-methyl-5-phosphomethylpyrimidine + ATP → 2-Methyl-4-amino-5-hydroxymethylpyrimidine diphosphate + ADP | cytosol | 2.7.4.7 | WP_060957055.1 | -
2-Methyl-4-amino-5-hydroxymethylpyrimidine diphosphatase | 2-Methyl-4-amino-5-hydroxymethylpyrimidine diphosphate + H2O → 4-Amino-2-methyl-5-phosphomethylpyrimidine + H+ + Phosphate | cytosol | - | WP_060957025.1 or WP_060957084.1 | -
Isochorismate synthase | Chorismate ⇌ Isochorismate | cytosol | 5.4.4.2 | WP_060957417.1 | -
3-methyl-2-oxobutanoate hydroxymethyltransferase | 3-Methyl-2-oxobutanoate + H2O + 5,10-Methylenetetrahydrofolate → 2-Dehydropantoate + 5,6,7,8-Tetrahydrofolate | cytosol | 2.1.2.11 | WP_060957818.1 | -
2-dehydropantoate 2-reductase | 2-Dehydropantoate + H+ + NADPH → NADP+ + (R)-Pantoate | cytosol | 1.1.1.169 | WP_004565332.1 or WP_060957723.1 | -
NAD diphosphatase | H2O + NAD+ → AMP + 2 H+ + NMN | cytosol | 3.6.1.9 | WP_060957587.1 | -
NMN nucleosidase | H2O + NMN → H+ + Nicotinamide + Alpha-D-Ribose 5-phosphate | cytosol | 3.2.2.14 | - | -
Nicotinamidase | H2O + Nicotinamide → Nicotinate + Ammonium | cytosol | 3.5.1.19 | WP_060957253.1 | -
Nicotinic acid mononucleotide pyrophosphorylase | ATP + H2O + Nicotinate + 5-Phospho-alpha-D-ribose 1-diphosphate → ADP + Nicotinate D-ribonucleotide + Phosphate + Diphosphate | cytosol | 6.3.4.21 | WP_060958091.1 | -
NAD kinase | ATP + NAD+ → ADP + H+ + NADP+ | cytosol | 2.7.1.23 | WP_060957772.1 | -
Thiamine kinase | ATP + Thiamin → ADP + H+ + Thiamin monophosphate | cytosol | 2.7.1.89 | - | -
Coproporphyrinogen oxidase (O2 required) | Coproporphyrinogen III + 2 H+ + O2 → 2 CO2 + 2 H2O + Protoporphyrinogen IX | cytosol | 1.3.3.3 | WP_060958047.1 | -
Protoporphyrinogen oxidase (aerobic) | 1.5 O2 + Protoporphyrinogen IX → 3 H2O + Protoporphyrin | cytosol | 1.3.3.4 | WP_010613727.1 or WP_060956924.1 | -
Ferrochelatase | Fe2+ + Protoporphyrin → 2 H+ + Protoheme | cytosol | 4.99.1.1 | WP_060958046.1 | -
Protoporphyrinogen oxidase (anaerobic) | 3 Fumarate + Protoporphyrinogen IX → Protoporphyrin + 3 Succinate | cytosol | 1.3.3.4 | WP_010613727.1 | -
Glutamate-1-semialdehyde aminotransferase | L-Glutamate 1-semialdehyde ⇌ 5-Amino-4-oxopentanoate | cytosol | 5.4.3.8 | WP_060958141.1 | -
Porphobilinogen synthase | 2 5-Amino-4-oxopentanoate → H+ + 2 H2O + Porphobilinogen | cytosol | 4.2.1.24 | WP_060956927.1 | -
Hydroxymethylbilane synthase | H2O + 4 Porphobilinogen → Hydroxymethylbilane + 4 Ammonium | cytosol | 4.3.1.8 | WP_060956925.1 | -
Uroporphyrinogen-III synthase | Hydroxymethylbilane → H2O + Uroporphyrinogen III | cytosol | 4.2.1.75 | WP_060956926.1 or WP_060957635.1 | -
Uroporphyrinogen methyltransferase | 2 S-Adenosyl-L-methionine + Uroporphyrinogen III → 2 S-Adenosyl-L-homocysteine + Dihydrosirohydrochlorin + H+ | cytosol | 2.1.1.107 | WP_060957635.1 | -
Sirohydrochlorin dehydrogenase (NAD) | Dihydrosirohydrochlorin + NAD+ → H+ + NADH + Sirohydrochlorin | cytosol | 1.3.1.76 | WP_060957635.1 | -
Sirohydrochlorin ferrochelatase | Fe2+ + Sirohydrochlorin → 3 H+ + Siroheme | cytosol | 4.99.1.4 | WP_060957635.1 | -
SHCHD3 | Dihydrosirohydrochlorin + NAD+ → H+ + NADH + Sirohydrochlorin 2 | cytosol | - | WP_060957635.1 | -
Uroporphyrinogen decarboxylase (uroporphyrinogen III) | 4 H+ + Uroporphyrinogen III → 4 CO2 + Coproporphyrinogen III | cytosol | 4.1.1.37 | WP_060958140.1 | -
Glutamyl-tRNA reductase | L-Glutamyl-tRNA(Glu) + H+ + NADPH → L-Glutamate 1-semialdehyde + NADP+ + TRNA (Glu) | cytosol | 1.2.1.70 | WP_081093052.1 | -
Glutamyl-tRNA synthetase | ATP + L-Glutamate + TRNA (Glu) → AMP + L-Glutamyl-tRNA(Glu) + Diphosphate | cytosol | 6.1.1.24 | - | -

Genes: WP_060957025.1, WP_060957084.1, WP_009406478.1, WP_060957259.1, WP_060958047.1, WP_060958062.1, WP_060956519.1, WP_060957653.1, WP_060957400.1, WP_060958060.1, WP_060956734.1, WP_060957428.1, WP_060958006.1, rpsA, WP_081093037.1, WP_060958197.1, WP_081093200.1, WP_060956842.1, WP_060957952.1, WP_004565332.1, WP_060957723.1, WP_060957682.1, WP_060957829.1, gap, WP_060958046.1, WP_060957700.1, WP_010613987.1, WP_060957300.1, WP_060957551.1, WP_060958141.1, WP_060957165.1, WP_081093052.1, WP_060957306.1, WP_020991919.1, WP_081093029.1, WP_060957285.1, WP_060957851.1, WP_060956925.1, WP_060957055.1, WP_081093176.1, WP_060957417.1, WP_060957687.1, WP_060957684.1, WP_081093187.1, WP_060956866.1, WP_060957818.1, WP_060957587.1, WP_060957772.1, WP_060958091.1, WP_060957253.1, WP_081093117.1, WP_060957094.1, WP_081093194.1, WP_060956729.1, WP_060958263.1, WP_060956649.1, WP_060956927.1, WP_060957887.1, WP_010613727.1, WP_060956924.1, WP_060956432.1, WP_010613339.1, WP_060958061.1, WP_060958063.1, WP_060957635.1, WP_060957397.1, WP_060957414.1, WP_060956439.1, WP_060956926.1, WP_060958140.1

Subsystem: Cofactor and Prosthetic Group Biosynthesis